Fischerella-sp-NIES-3754 (paromita98/RECONSTRUCTION-OF-GENOME-SCALE-METABOLIC-MODEL): L-threonine degradation III (to methylglyoxal)
Organism: an organism or community that the file does not name
7 reactions.

1. L-Threonine:NAD+ oxidoreductase (rxn01068_c0), EC 1.1.1.103
   NAD + L-Threonine => H+ + NADH + L-2-Amino-acetoacetate  (cytosol)
   KEGG R01465; MetaNetX MNXR103402

2. Tyramine:oxygen oxidoreductase(deaminating)(flavin-containing) (rxn01715_c0), EC 1.4.3.4, 1.4.3.9
   H2O + O2 + Tyramine => H2O2 + NH3 + 4-Hydroxyphenylacetaldehyde  (cytosol)
   KEGG R02382; MetaNetX MNXR104996

3. Aminoacetone:oxygen oxidoreductase(deaminating)(flavin-containing) (rxn01833_c0), EC 1.4.3.4, 1.4.3.9
   H2O + O2 + Aminoacetone => H2O2 + NH3 + 2-Oxopropanal  (cytosol)
   KEGG R02529; MetaNetX MNXR95149

4. Phenethylamine:oxygen oxidoreductase (deaminating) (rxn01903_c0), EC 1.4.3.4, 1.4.3.9
   H2O + O2 + Phenethylamine => H2O2 + NH3 + alpha-Tolualdehyde  (cytosol)
   KEGG R02613; MetaNetX MNXR102461

5. primary-amine oxidase (rxn02250_c0), EC 1.4.3.22
   H2O + O2 + 1,3-Propanediamine => H2O2 + NH3 + 3-Aminopropanal  (cytosol)
   KEGG R03139; MetaNetX MNXR107977

6. 4-(2-Aminoethyl)-1,2-benzenediol:oxygen oxidoreductase(deaminating)(flavin-containing) (rxn02993_c0), EC 1.4.3.4, 1.4.3.9
   H2O + O2 + Dopamine => H2O2 + NH3 + Protocatechuatealdehyde  (cytosol)
   KEGG R04300; MetaNetX MNXR94989

7. rxn03639 (rxn03639_c0), EC 1.4.3.22
   H2O + O2 + N-Methylputrescine => H2O2 + NH3 + 4-Methylaminobutanal  (cytosol)
   KEGG R05334; MetaNetX MNXR109492